penicillin breakdown in an organism or community that the file does not name
Subsystem of SRR9220105.asm1 (Gibbons-Lab/2021_microbiome_course_data), a genome-scale metabolic model of an organism or community that the file does not name. It holds 3 reactions and 4 genes.
The model file names no subsystems; reactions are grouped by the subsystem or pathway that their identifiers have in BiGG, VMH, KEGG or MetaCyc, so a group may be only a fragment of its pathway.

1. 6 aminopenicillanic acid transport via outer membrane porin
   6 Aminopenicillanic acid [extracellular space] <=> 6 Aminopenicillanic acid [periplasm]
   Genes: k141_11_123 or k141_401_161 or k141_401_289 or k141_77_266

2. Penicillin Amidase, EC 3.5.1.11
   H2O + Penicillin G C16H18N2O4S <=> 6 Aminopenicillanic acid + Phenylacetic acid  (periplasm)

3. Penicillin transport via outer membrane porin
   Penicillin G C16H18N2O4S [extracellular space] <=> Penicillin G C16H18N2O4S [periplasm]
   Genes: k141_11_123 or k141_401_161 or k141_401_289 or k141_77_266